One subsystem of Lreu_LR3 (Lactobacillus_reuteri_MM41A_GEM), a genome-scale metabolic model of Limosilactobacillus reuteri: 3 reactions and 4 genes.
The model file names no subsystems; reactions are grouped by the subsystem or pathway that their identifiers have in BiGG, VMH, KEGG or MetaCyc, so a group may be only a fragment of its pathway.

reaction | equation | compartment | EC | gene rule | PMID
Cob(II)yrinate a,c diamide <=> Cob(I)yrinate a,c diamide | 2 Cob(II)yrinate a,c diamide + NADH → 2 Cob(I)yrinate a,c diamide + H+ + NAD+ | cytosol | - | DKZ29_02180 | -
Cob(I)yrinate a,c diamide <=>  Adenosyl cobyrinate a,c diamide | ATP + Cob(I)yrinate a,c diamide + H2O → Adenosyl cobyrinate diamide + Phosphate + Diphosphate | cytosol | - | DKZ29_02125 or DKZ29_02185 | -
Adenosyl cobyrinate a,c diamide  <=> Adenosyl cobyrinate hexaamide | Adenosyl cobyrinate diamide + 4 ATP + 4 L-Glutamine + 4 H2O → adenosyl-cobyric acid + 4 ADP + 4 L-Glutamate + 4 H+ + 4 Phosphate | cytosol | - | DKZ29_02280 | -

Genes: DKZ29_02180, DKZ29_02125, DKZ29_02185, DKZ29_02280

Subsystem: Porphyrin and chlorophyll metabolism